iCBI665 (TrinhLab/ctherm-gem): genome-scale metabolic model of an organism or community that the file does not name
File iCBI665_v4_bigg.sbml in the GitHub repository TrinhLab/ctherm-gem.

The model has 856 reactions, 794 metabolites and 666 genes. Metabolites by compartment: cytosol_0 736, extracellular space 58.
The model file names no subsystems; reactions are grouped by the subsystem or pathway that their identifiers have in BiGG, VMH, KEGG or MetaCyc, so a group may be only a fragment of its pathway.

Subsystems (reactions, genes):
- Reactions with no subsystem: 185, 222
- Cofactor and Prosthetic Group Biosynthesis: 60, 77
- Nucleotide Salvage Pathway: 60, 26
- Exchange and demand reactions: 60, 0
- Cell Envelope Biosynthesis: 46, 34
- Transport: 42, 59
- Alternate Carbon Metabolism: 26, 31
- Arginine and proline metabolism: 22, 25
- tRNA charging: 20, 21
- Transport, extracellular: 19, 41
- Pyrimidine metabolism: 18, 5
- Purine and Pyrimidine Biosynthesis: 18, 18
- Cysteine Metabolism: 13, 18
- Glycolysis / Gluconeogenesis: 13, 24
- Tyrosine, Tryptophan, and Phenylalanine Metabolism: 13, 20
- Valine, leucine, and isoleucine metabolism: 12, 12
- Methionine Metabolism: 12, 14
- Membrane Lipid Metabolism: 11, 7
- Histidine metabolism: 11, 13
- Threonine and Lysine Metabolism: 8, 10
- Phenylalanine, tyrosine and tryptophan biosynthesis: 8, 12
- Folate Metabolism: 7, 7
- Pyruvate metabolism: 6, 8
- Alanine and Aspartate Metabolism: 6, 14
- NAD Metabolism: 5, 5
- Citric Acid Cycle: 5, 6
- Glycine, serine and threonine metabolism: 5, 5
- One carbon pool by folate: 5, 4
- Pentose phosphate pathway: 5, 7
- Valine, leucine and isoleucine biosynthesis: 5, 4
- Complex Alcohol Metabolism: 5, 2
- Glutamate metabolism: 4, 14
- Glycine and Serine Metabolism: 4, 5
- Aminosugar metabolism: 4, 8
- Fructose and mannose metabolism: 4, 7
- Folate biosynthesis: 4, 3
- Amino Acid Metabolism: 4, 6
- Valine, leucine and isoleucine degradation: 4, 3
- Peptidoglycan Metabolism: 4, 3
- Biosynthesis of steroids: 4, 5
- Nucleotides: 3, 4
- Purine metabolism: 3, 4
- Pantothenate and CoA biosynthesis: 3, 2
- Anaplerotic Reactions: 2, 2
- Aminosugars metabolism: 2, 2
- Central Metabolism: 2, 4
- Thiamine metabolism: 2, 1
- Propanoate metabolism: 2, 3
- Glycerolipid metabolism: 2, 2
- Oxidative Phosphorylation: 2, 5
- Porphyrin and chlorophyll metabolism: 2, 2
- Lysine biosynthesis: 2, 2
- Vitamins and Cofactor Biosynthesis: 2, 1
- Lipopolysaccharide Biosynthesis / Recycling: 2, 2
- Drug metabolism - other enzymes: 2, 2
- Methanogenesis: 2, 3
- Nicotinate and nicotinamide metabolism: 2, 1
- Glycolysis / Gluconeogenesis;Alanine and aspartate metabolism: 1, 3
- Glutamate metabolism;Nitrogen metabolism: 1, 5
- UREA CYCLE: 1, 7
- Nitrite metabolism: 1, 1
- Glutathione metabolism: 1, 1
- Galactose metabolism: 1, 1
- Nucleotide Metabolism: 1, 1
- Alanine, aspartate and glutamate metabolism: 1, 1
- Glyoxylate Metabolism: 1, 1
- Amino sugar and nucleotide sugar metabolism: 1, 1
- Glycerophospholipid metabolism: 1, 1
- Sulfur metabolism: 1, 2
- Cellulose Metabolism: 1, 1
- Methionine and cysteine metabolism: 1, 2
- N-Glycan biosynthesis: 1, 3
- Methylglyoxal Metabolism: 1, 1
- Biotin metabolism: 1, 1
- Butanoate metabolism: 1, 1
- Fatty acid activation: 1, 1
- Phenylalanine metabolism: 1, 1
- Glycine, serine and threonine metabolism;Lysine biosynthesis: 1, 2
- Murein Biosynthesis: 1, 2
- Pyrimidine Biosynthesis: 1, 2
- Pentose and glucuronate interconversions: 1, 2
- Urea cycle and metabolism of amino groups: 1, 1
- Energy Metabolism: 1, 1
- Cholesterol metabolism: 1, 1
- Tryptophan metabolism: 1, 1
- Urea cycle/amino group metabolism: 1, 1
- Carbohydrate Metabolism: 1, 1
- Cofactor and Prosthetic Group Biosynthesis, Pantothenate and CoA Biosynthesis: 1, 1
- Purine metabolism (De novo): 1, 1
- CoA Biosynthesis: 1, 1
- Tetrahydrobiopterin: 1, 1
- gallate degradation II: 1, 3
- Fatty acid biosynthesis: 1, 1
- Riboflavin metabolism: 1, 1
- Tyrosine metabolism: 1, 1
- Cyanoamino acid metabolism: 1, 3
- Stilbene, coumarine and lignin biosynthesis: 1, 3
- Respiration: 1, 3
- Cofactor biosynthesis: Vitamin B6: 1, 1
- Limonene and pinene degradation: 1, 1
- Vitamin B12 metabolism: 1, 1
- Fatty acid synthesis: 1, 2
- Nucleotide sugar metabolism: 1, 1
- Aromatic Compounds Degradation, Phenylacetyl CoA Catabolom: 1, 1
- Starch and sucrose metabolism: 1, 1
- Biosynthesis of unsaturated fatty acids: 1, 1
- Teichoic acid biosynthesis: 1, 1
- Biomass and maintenance functions: 1, 1
- Transport of unknown mechanism: 1, 1

Biomass reaction CustomReaction: 0.00748744 Glcbeta1 3acyl2Gro + 0.237769 L Alanine + 0.0116338 AMP + 0.137319 L Arginine + 0.215131 L Asparagine + 0.221707 L Aspartate + 34.8421 ATP + 0.00430976 Ca2 plus + 0.000647759 CDP + 0.000398621 Cardiolipin + 0.00255649 CMP + 0.00965328 d12dg_BS + 0.00315542 gtca1-45_BS + 0.00364539 gtca2-45_BS + 0.000597932 lipo1-24_BS + 0.000534152 lipo2-24_BS + 0.00158917 lipo3-24_BS + 0.00128356 lipo4-24_BS + 0.0889985 peptido_BS + 0.00579994 t12dg_BS + 0.00190009 3-Phosphatidyl-1'-(3'-O-L-lysyl)glycerol + 0.0239915 CTP + 0.0373851 L Cysteine + 0.0151826 dATP + 0.00836405 dCTP + 0.00836405 dGTP + 0.0151826 TTP + 0.00463364 fe3 + 0.000492297 GDP + 0.089168 L Glutamine + 0.24295 L Glutamate + 0.258278 Glycine + 0.00131711 GMP + 0.0235935 GTP + 34.7994 H2O + 0.0506301 L Histidine + 0.269338 L Isoleucine + 0.949831 K plus + 0.283387 L Leucine + 0.255029 L Lysine + 0.0808474 L Methionine + 0.136837 Mg + 0.0403554 NAD + 0.0233193 NADP + 0.000522526 NADPH + 0.0154466 Phosphatidylglycerol + 0.143001 L Phenylalanine + 0.158842 L Proline + 0.04915 cpd11456 + 0.219245 L Serine + 0.00272424 tcam + 0.208263 L Threonine + 0.0495062 L Tryptophan + 0.149457 L Tyrosine + 0.0353912 UTP + 0.244798 L Valine => 34.7929 ADP + 11.8013 H plus + 34.78 Phosphate + 0.16168 PPi

Biomass reaction CustomReaction: 0.00749443 Glcbeta1 3acyl2Gro + 0.226982 L Alanine + 0.0116446 AMP + 0.152834 L Arginine + 0.193377 L Asparagine + 0.203566 L Aspartate + 27.7266 ATP + 0.00431379 Ca2 plus + 0.000648365 CDP + 0.000398994 Cardiolipin + 0.00255888 CMP + 0.0096623 d12dg_BS + 0.00315837 gtca1-45_BS + 0.0036488 gtca2-45_BS + 0.00059849 lipo1-24_BS + 0.000534652 lipo2-24_BS + 0.00159065 lipo3-24_BS + 0.00128476 lipo4-24_BS + 0.0890817 peptido_BS + 0.00580536 t12dg_BS + 0.00190187 3-Phosphatidyl-1'-(3'-O-L-lysyl)glycerol + 0.0240139 CTP + 0.041074 L Cysteine + 0.0151968 dATP + 0.00837187 dCTP + 0.00837187 dGTP + 0.0151968 TTP + 0.00463797 fe3 + 0.000492757 GDP + 0.0907475 L Glutamine + 0.267038 L Glutamate + 0.23869 Glycine + 0.00131834 GMP + 0.0236155 GTP + 27.7266 H2O + 0.0505986 L Histidine + 0.297231 L Isoleucine + 0.950719 K plus + 0.304048 L Leucine + 0.283396 L Lysine + 0.0880418 L Methionine + 0.136965 Mg + 0.0403931 NAD + 0.0233411 NADP + 0.000523014 NADPH + 0.015461 Phosphatidylglycerol + 0.149325 L Phenylalanine + 0.1239 L Proline + 0.0491959 cpd11456 + 0.214473 L Serine + 0.00272679 tcam + 0.181494 L Threonine + 0.0331727 L Tryptophan + 0.149596 L Tyrosine + 0.0354243 UTP + 0.251075 L Valine => 27.7266 ADP + 27.7266 H plus + 27.7266 Phosphate + 0.161831 PPi